One subsystem of Path2Models BMID000000142313, a genome-scale metabolic model of Mycoplasma genitalium M2321: 3 reactions and 3 genes.
The model assigns no subsystems; reactions are grouped by the KEGG pathway of their KEGG reaction, so a group may be only a fragment of its pathway. Arrows are two-way because the pipeline did not curate directions.

- ATP + propionate ⇌ propanoyl phosphate + ADP in the intracellular. ATP:propanoate phosphotransferase (EC 2.7.2.1, 2.7.2.15), encoded by CM9_02135.
- CoA + propanoyl phosphate ⇌ propionyl-CoA(4-) + phosphate in the intracellular. propanoyl-CoA:phosphate propanoyltransferase (EC 2.3.1.8, 2.3.1.n10), encoded by CM9_01790.
- H(+) + NADH(2-) + 2-oxobutanoate ⇌ 2-hydroxybutyrate + NAD(+) in the intracellular. 2-Hydroxybutyrate:NAD+ oxidoreductase (EC 1.1.1.27), encoded by CM9_02710.

Subsystem: Propanoate metabolism